One subsystem of 16bestgem Ectocarpus sp6 SP, a genome-scale metabolic model of Ectocarpus: 3 reactions and 7 genes.

1. RXN-11371
   S-adenosyl-L-methionine + an L-histidine-[translation elongation factor 2] -> a 2-[(3S)-3-amino-3-carboxypropyl]-L-histidine-[translation elongation factor 2] + S-methyl-5'-thioadenosine + H+  (cytosol)
   Genes: (Ecto_sp6_S_contig108_1126_1) or (Ecto_sp6_S_contig68_15703_1) or (Ecto_sp6_S_contig9_18250_1) or (Ecto_sp6_S_contig22_6925_1) or (Ecto_sp6_S_contig72_16378_1)

2. diphthine synthase
   3 S-adenosyl-L-methionine + a 2-[(3S)-3-amino-3-carboxypropyl]-L-histidine-[translation elongation factor 2] -> a diphthine-[translation elongation factor 2] + 3 S-adenosyl-L-homocysteine + 3 H+  (cytosol)
   Genes: Ecto_sp6_S_contig125_2424_1

3. diphthamide synthase
   a diphthine-[translation elongation factor 2] + ammonium + ATP -> H+ + a diphthamide-[translation elongation factor 2] + AMP + diphosphate  (cytosol)
   Genes: Ecto_sp6_S_contig75_16571_1

Subsystem: diphthamide biosynthesis I (archaea)